Cardiolipin Biosynthesis CL(14:0/14:1(9Z)/20:4(5Z,8Z,11Z,14Z)/22:0) (SMP0096410, PW097433)

Organism: Drosophila melanogaster
Category: Metabolic

Description
Cardiolipin (CL) is an important component of the inner mitochondrial membrane where it constitutes about 20% of the total lipid composition. It is essential for the optimal function of numerous enzymes that are involved in mitochondrial energy metabolism (Wikipedia). Cardiolipin biosynthesis occurs mainly in the mitochondria, but there also exists an alternative synthesis route for CDP-diacylglycerol that takes place in the endoplasmic reticulum. This second route may supplement this pathway. All membrane-localized enzymes are coloured dark green in the image. First, dihydroxyacetone phosphate (or glycerone phosphate) from glycolysis is used by the cytosolic enzyme glycerol-3-phosphate dehydrogenase [NAD(+)] to synthesize sn-glycerol 3-phosphate. Second, the mitochondrial outer membrane enzyme glycerol-3-phosphate acyltransferase esterifies an acyl-group to the sn-1 position of sn-glycerol 3-phosphate to form 1-acyl-sn-glycerol 3-phosphate (lysophosphatidic acid or LPA). Third, the enzyme 1-acyl-sn-glycerol-3-phosphate acyltransferase converts LPA into phosphatidic acid (PA or 1,2-diacyl-sn-glycerol 3-phosphate) by esterifying an acyl-group to the sn-2 position of the glycerol backbone. PA is then transferred to the inner mitochondrial membrane to continue cardiolipin synthesis. Fourth, magnesium-dependent phosphatidate cytidylyltransferase catalyzes the conversion of PA into CDP-diacylglycerol. Fifth, CDP-diacylglycerol--glycerol-3-phosphate 3-phosphatidyltransferase synthesizes phosphatidylglycerophosphate (PGP). Sixth, phosphatidylglycerophosphatase and protein-tyrosine phosphatase dephosphorylates PGP to form phosphatidylglycerol (PG). Last, cardiolipin synthase catalyzes the synthesis of cardiolipin by transferring a phosphatidyl group from a second CDP-diacylglycerol to PG. It requires a divalent metal cation cofactor.

Steps
1. NADH + Dihydroxyacetone phosphate + Hydrogen Ion => NAD + Glycerol 3-phosphate; catalyst: Glycerol-3-phosphate dehydrogenase [NAD(+)], cytoplasmic (Gpdh)
2. Tetradecanoyl-CoA + Glycerol 3-phosphate => Coenzyme A + LPA(14:0/0:0); catalyst: BcDNA.GH07066 (mino)
3. LPA(14:0/0:0) + Myristoleoyl-CoA => Coenzyme A + PA(14:0/14:1(9Z)); catalyst: 1-acyl-sn-glycerol-3-phosphate acyltransferase (Agpat1)
4. Transport: PA(14:0/14:1(9Z)) [Mitochondrial Outer Membrane] => PA(14:0/14:1(9Z)) [Mitochondrial Inner Membrane]
5. PA(14:0/14:1(9Z)) + Cytidine triphosphate => CDP-DG(14:0/14:1(9Z)) + Pyrophosphate; catalyst: Phosphatidate cytidylyltransferase (CdsA-RA); EC 2.7.7.41
6. CDP-DG(14:0/14:1(9Z)) + Glycerol 3-phosphate => Cytidine monophosphate + PGP(14:0/14:1(9Z)); catalyst: CDP-diacylglycerol--glycerol-3-phosphate 3-phosphatidyltransferase (PL D); EC 2.7.8.5
7. Water + PGP(14:0/14:1(9Z)) => PG(14:0/14:1(9Z)) + Phosphate; catalyst: Phosphatidylglycerophosphatase and protein-tyrosine phosphatase 1 (PTPMT1)
8. CDP-DG(20:4(5Z,8Z,11Z,14Z)/22:0) + PG(14:0/14:1(9Z)) => Cytidine monophosphate + CL(14:0/14:1(9Z)/20:4(5Z,8Z,11Z,14Z)/22:0); catalyst: Probable cardiolipin synthase (CMP-forming) (CLS)

Linked pathways
Glycolysis via Dihydroxyacetone phosphate

Proteins
Phosphatidate cytidylyltransferase (CdsA-RA, B6IDT4); BcDNA.GH07066 (mino, Q9Y137); 1-acyl-sn-glycerol-3-phosphate acyltransferase (Agpat1, Q9VYJ4); Glycerol-3-phosphate dehydrogenase [NAD(+)], cytoplasmic (Gpdh, Q9VML0); CDP-diacylglycerol--glycerol-3-phosphate 3-phosphatidyltransferase (PL D, Q9VE36); Phosphatidylglycerophosphatase and protein-tyrosine phosphatase 1 (PTPMT1, Q9VCI6); Probable cardiolipin synthase (CMP-forming) (CLS, Q9VBN4)

Metabolites
CDP-DG(14:0/14:1(9Z)); CDP-DG(20:4(5Z,8Z,11Z,14Z)/22:0); CL(14:0/14:1(9Z)/20:4(5Z,8Z,11Z,14Z)/22:0); Coenzyme A; Cytidine monophosphate; Cytidine triphosphate; Dihydroxyacetone phosphate; Glycerol 3-phosphate; Hydrogen Ion; LPA(14:0/0:0); Myristoleoyl-CoA; NAD; NADH; PA(14:0/14:1(9Z)); PG(14:0/14:1(9Z)); PGP(14:0/14:1(9Z)); Phosphate; Pyrophosphate; Tetradecanoyl-CoA; Water